Pathway: Thiamine metabolism - Mannheimia haemolytica 89010807N
KEGG pathway mhaq00730
Organism: Mannheimia haemolytica 89010807N (Prokaryotes > Bacteria > other Gammaproteobacteria > Mannheimia)
Projected from a reference pathway through KEGG orthologs, so not all of it need apply to this organism.
Class: Metabolism > Metabolism of cofactors and vitamins

Thiamine salvage pathway, HMP/HET => TMP (module M00899, complete in this genome):
1) 5-(2-Hydroxyethyl)-4-methylthiazole => 4-Methyl-5-(2-phosphooxyethyl)thiazole. ATP + 5-(2-Hydroxyethyl)-4-methylthiazole <=> ADP + 4-Methyl-5-(2-phosphooxyethyl)thiazole (R04448, EC 2.7.1.50). Catalysed by hydroxyethylthiazole kinase: WC39_11085.
2) New starting compound: 4-Amino-5-hydroxymethyl-2-methylpyrimidine => 4-Amino-2-methyl-5-(phosphooxymethyl)pyrimidine. ATP + 4-Amino-5-hydroxymethyl-2-methylpyrimidine <=> ADP + 4-Amino-2-methyl-5-(phosphooxymethyl)pyrimidine (R03471, EC 2.7.1.49). Catalysed by hydroxymethylpyrimidine kinase / phosphomethylpyrimidine kinase / thiamine-phosphate diphosphorylase: WC39_11095.
3) 4-Amino-2-methyl-5-(phosphooxymethyl)pyrimidine => 4-Amino-5-hydroxymethyl-2-methylpyrimidine diphosphate. ATP + 4-Amino-2-methyl-5-(phosphooxymethyl)pyrimidine <=> ADP + 4-Amino-5-hydroxymethyl-2-methylpyrimidine diphosphate (R04509, EC 2.7.4.7). Catalysed by hydroxymethylpyrimidine kinase / phosphomethylpyrimidine kinase / thiamine-phosphate diphosphorylase: WC39_11095.
4) 4-Amino-5-hydroxymethyl-2-methylpyrimidine diphosphate + 4-Methyl-5-(2-phosphooxyethyl)thiazole => Thiamin monophosphate. 4-Amino-5-hydroxymethyl-2-methylpyrimidine diphosphate + 4-Methyl-5-(2-phosphooxyethyl)thiazole <=> Diphosphate + Thiamin monophosphate (R03223, EC 2.5.1.3). Catalysed by hydroxymethylpyrimidine kinase / phosphomethylpyrimidine kinase / thiamine-phosphate diphosphorylase: WC39_11095.

Further reactions:
- Adenylyl-[sulfur-carrier protein] => Thiocarboxy-[sulfur-carrier protein]. [Enzyme]-S-sulfanylcysteine + Adenylyl-[sulfur-carrier protein] + Reduced acceptor <=> AMP + Thiocarboxy-[sulfur-carrier protein] + [Enzyme]-cysteine + Acceptor (R07461, EC 2.8.1.4). Catalysed by tRNA uracil 4-sulfurtransferase: WC39_04590.
- 4-Amino-5-hydroxymethyl-2-methylpyrimidine diphosphate + 2-(2-Carboxy-4-methylthiazol-5-yl)ethyl phosphate => Thiamin monophosphate. 4-Amino-5-hydroxymethyl-2-methylpyrimidine diphosphate + 2-(2-Carboxy-4-methylthiazol-5-yl)ethyl phosphate <=> Thiamin monophosphate + Diphosphate + CO2 (R10712, EC 2.5.1.3). Catalysed by hydroxymethylpyrimidine kinase / phosphomethylpyrimidine kinase / thiamine-phosphate diphosphorylase: WC39_11095.
- Thiamin monophosphate => Thiamin diphosphate. ATP + Thiamin monophosphate <=> ADP + Thiamin diphosphate (R00617, EC 2.7.4.16). Catalysed by thiamine-monophosphate kinase: WC39_03740.
- Thiamin monophosphate => Thiamine. Thiamin monophosphate + H2O <=> Thiamine + Orthophosphate (R02135, EC 3.1.3.100). Catalysed by ribosome biogenesis GTPase / thiamine phosphate phosphatase: WC39_02790.
- Thiamin diphosphate => Thiamin monophosphate. Thiamin diphosphate + H2O <=> Thiamin monophosphate + Orthophosphate (R00615, EC 3.6.1.-). Catalysed by ribosome biogenesis GTPase / thiamine phosphate phosphatase: WC39_02790.
- Thiamin diphosphate => Thiamin triphosphate. Thiamin diphosphate + ADP <=> Thiamin triphosphate + AMP (R11319, EC 2.7.4.3). Catalysed by adenylate kinase: WC39_10630.
- D-Glyceraldehyde 3-phosphate + Pyruvate => 1-Deoxy-D-xylulose 5-phosphate. Pyruvate + D-Glyceraldehyde 3-phosphate <=> 1-Deoxy-D-xylulose 5-phosphate + CO2 (R05636, EC 2.2.1.7). Catalysed by 1-deoxy-D-xylulose-5-phosphate synthase: WC39_03180.
- [Enzyme]-cysteine + L-Cysteine => [Enzyme]-S-sulfanylcysteine. [Enzyme]-cysteine + L-Cysteine <=> [Enzyme]-S-sulfanylcysteine + L-Alanine (R07460, EC 2.8.1.7). Catalysed by cysteine desulfurase: WC39_08925.

Compounds on the reference map, across all species:
NAD+; Pyridoxal phosphate; Pyruvate; Glycine; Thiamin diphosphate; L-Tyrosine; L-Cysteine; D-Glyceraldehyde 3-phosphate; Thiamine; Thiamin monophosphate; 4-Amino-5-hydroxymethyl-2-methylpyrimidine; Thiamine acetic acid; Thiamin triphosphate; Aminoimidazole ribotide; 5-(2-Hydroxyethyl)-4-methylthiazole; 4-Methyl-5-(2-phosphooxyethyl)thiazole; 4-Amino-2-methyl-5-(phosphooxymethyl)pyrimidine; 4-Amino-5-hydroxymethyl-2-methylpyrimidine diphosphate; Thiamine aldehyde; 1-Deoxy-D-xylulose 5-phosphate; Iminoglycine; Sulfur-carrier protein; [Enzyme]-cysteine; [Enzyme]-S-sulfanylcysteine; Adenylyl-[sulfur-carrier protein]; Thiocarboxy-[sulfur-carrier protein]; N-Formyl-4-amino-5-aminomethyl-2-methylpyrimidine; 2-[(2R,5Z)-2-Carboxy-4-methylthiazol-5(2H)-ylidene]ethyl phosphate; 2-(2-Carboxy-4-methylthiazol-5-yl)ethyl phosphate; 4-Amino-5-aminomethyl-2-methylpyrimidine; ADP-5-ethyl-4-methylthiazole-2-carboxylate

Modules complete in this genome:
- Thiamine salvage pathway, HMP/HET => TMP (M00899)

Related pathways:
- Glycolysis / Gluconeogenesis; Purine metabolism; Glycine, serine and threonine metabolism; Cysteine and methionine metabolism; Phenylalanine, tyrosine and tryptophan biosynthesis; Vitamin B6 metabolism
